One subsystem of 38293.0 (lanl/friendlyNets), a genome-scale metabolic model of Photobacterium damselae: 3 reactions and 4 genes.
The model file names no subsystems; reactions are grouped by the subsystem or pathway that their identifiers have in BiGG, VMH, KEGG or MetaCyc, so a group may be only a fragment of its pathway.

- ATP + D-Ribulose5-phosphate -> D-Ribulose 1,5-bisphosphate + ADP + H+ in the cytosol. ATP:D-ribulose-5-phosphate 1-phosphotransferase (EC 2.7.1.19), encoded by WP_154139615.1.
- Sedoheptulose 1,7-bisphosphate <-> Glycerone-phosphate + D-Erythrose4-phosphate in the cytosol. Sedoheptulose 1,7-bisphosphate D-glyceraldehyde-3-phosphate-lyase (EC 4.1.2.-, 4.1.2.13), encoded by WP_044174442.1.
- D-fructose-6-phosphate + Glyceraldehyde3-phosphate <-> D-Xylulose5-phosphate + D-Erythrose4-phosphate in the cytosol. D-Fructose 6-phosphate:D-glyceraldehyde-3-phosphate glycolaldehyde transferase (EC 2.2.1.1), encoded by WP_154140432.1 or WP_154139515.1.

Genes: WP_154139615.1, WP_044174442.1, WP_154140432.1, WP_154139515.1

Subsystem: Carbon fixation in photosynthetic organisms